# Biosynthesis of secondary metabolites - Providencia manganoxydans (part 1 of 2)
KEGG pathway pmag01110
Organism: Providencia manganoxydans (Prokaryotes > Bacteria > Enterobacteria > Providencia)
Projected from a reference pathway through KEGG orthologs, so not all of it need apply to this organism.
Only part of this genome's gene assignments is listed here.
Class: Pathway map

[Heme biosynthesis, plants and bacteria, glutamate => heme (module M00121, complete in this genome)]
1) L-Glutamate <=> L-Glutamyl-tRNA(Glu). tRNA(Glu) + L-Glutamate + ATP <=> L-Glutamyl-tRNA(Glu) + Diphosphate + AMP (R05578, EC 6.1.1.17). Catalysed by glutamyl-tRNA synthetase: gltX (JI723_07515).
2) L-Glutamyl-tRNA(Glu) <=> (S)-4-Amino-5-oxopentanoate. L-Glutamyl-tRNA(Glu) + NADPH + H+ <=> (S)-4-Amino-5-oxopentanoate + tRNA(Glu) + NADP+ (R04109, EC 1.2.1.70). Catalysed by glutamyl-tRNA reductase: hemA (JI723_11185).
3) (S)-4-Amino-5-oxopentanoate <=> 5-Aminolevulinate. 5-Aminolevulinate <=> (S)-4-Amino-5-oxopentanoate (R02272, EC 5.4.3.8). Catalysed by glutamate-1-semialdehyde 2,1-aminomutase: hemL (JI723_05465).
4) 5-Aminolevulinate <=> Porphobilinogen. 2 5-Aminolevulinate <=> Porphobilinogen + 2 H2O (R00036, EC 4.2.1.24). Catalysed by porphobilinogen synthase: hemB (JI723_09900).
5) Porphobilinogen <=> Hydroxymethylbilane. 4 Porphobilinogen + H2O <=> Hydroxymethylbilane + 4 Ammonia (R00084, EC 2.5.1.61). Catalysed by hydroxymethylbilane synthase: hemC (JI723_18630).
6) Hydroxymethylbilane <=> Uroporphyrinogen III. Reaction R03165.
7) Uroporphyrinogen III <=> Coproporphyrinogen III. Uroporphyrinogen III <=> Coproporphyrinogen III + 4 CO2 (R03197, EC 4.1.1.37). Catalysed by uroporphyrinogen decarboxylase: hemE (JI723_02180).
8) Coproporphyrinogen III <=> Protoporphyrinogen IX. Coproporphyrinogen III + Oxygen <=> Protoporphyrinogen IX + 2 CO2 + 2 H2O (R03220, EC 1.3.3.3). Catalysed by coproporphyrinogen III oxidase: hemF (JI723_07415). Alternatively: Coproporphyrinogen III + 2 S-Adenosyl-L-methionine <=> Protoporphyrinogen IX + 2 CO2 + 2 L-Methionine + 2 5'-Deoxyadenosine (R06895, EC 1.3.98.3). Catalysed by oxygen-independent coproporphyrinogen III oxidase: hemN (JI723_01595).
9) Protoporphyrinogen IX <=> Protoporphyrin. Protoporphyrinogen IX + 3 Quinone <=> Protoporphyrin + 3 Hydroquinone (R09489, EC 1.3.5.3). Catalysed by menaquinone-dependent protoporphyrinogen oxidase: hemG (JI723_03160).
10) Protoporphyrin <=> Heme. Protoporphyrin + Fe2+ <=> Heme + 2 H+ (R00310, EC 4.98.1.1). Catalysed by protoporphyrin/coproporphyrin ferrochelatase: hemH (JI723_05615).

[Histidine biosynthesis, PRPP => histidine (module M00026, complete in this genome)]
1) 5-Phospho-alpha-D-ribose 1-diphosphate <=> 1-(5-Phospho-D-ribosyl)-ATP. 1-(5-Phospho-D-ribosyl)-ATP + Diphosphate <=> ATP + 5-Phospho-alpha-D-ribose 1-diphosphate (R01071, EC 2.4.2.17). Catalysed by ATP phosphoribosyltransferase: hisG (JI723_14470).
2) 1-(5-Phospho-D-ribosyl)-ATP <=> Phosphoribosyl-AMP. 1-(5-Phospho-D-ribosyl)-ATP + H2O <=> Phosphoribosyl-AMP + Diphosphate (R04035, EC 3.6.1.31). Catalysed by phosphoribosyl-AMP cyclohydrolase / phosphoribosyl-ATP pyrophosphohydrolase: JI723_14505.
3) Phosphoribosyl-AMP <=> 5-(5-Phospho-D-ribosylaminoformimino)-1-(5-phosphoribosyl)-imidazole-4-carboxamide. Phosphoribosyl-AMP + H2O <=> 5-(5-Phospho-D-ribosylaminoformimino)-1-(5-phosphoribosyl)-imidazole-4-carboxamide (R04037, EC 3.5.4.19). Catalysed by phosphoribosyl-AMP cyclohydrolase / phosphoribosyl-ATP pyrophosphohydrolase: JI723_14505.
4) 5-(5-Phospho-D-ribosylaminoformimino)-1-(5-phosphoribosyl)-imidazole-4-carboxamide <=> N-(5'-Phospho-D-1'-ribulosylformimino)-5-amino-1-(5''-phospho-D-ribosyl)-4-imidazolecarboxamide (R04640, EC 5.3.1.16). Catalysed by phosphoribosylformimino-5-aminoimidazole carboxamide ribotide isomerase: hisA (JI723_14495); phosphoribosyl isomerase A: JI723_06090.
5) N-(5'-Phospho-D-1'-ribulosylformimino)-5-amino-1-(5''-phospho-D-ribosyl)-4-imidazolecarboxamide <=> D-erythro-1-(Imidazol-4-yl)glycerol 3-phosphate. N-(5'-Phospho-D-1'-ribulosylformimino)-5-amino-1-(5''-phospho-D-ribosyl)-4-imidazolecarboxamide + L-Glutamine <=> D-erythro-1-(Imidazol-4-yl)glycerol 3-phosphate + 1-(5'-Phosphoribosyl)-5-amino-4-imidazolecarboxamide + L-Glutamate (R04558, EC 4.3.2.10). Catalysed by imidazole glycerol-phosphate synthase subunit HisF: hisF (JI723_14500); imidazole glycerol-phosphate synthase subunit HisH: hisH (JI723_14490).
6) D-erythro-1-(Imidazol-4-yl)glycerol 3-phosphate <=> 3-(Imidazol-4-yl)-2-oxopropyl phosphate. D-erythro-1-(Imidazol-4-yl)glycerol 3-phosphate <=> 3-(Imidazol-4-yl)-2-oxopropyl phosphate + H2O (R03457, EC 4.2.1.19). Catalysed by imidazoleglycerol-phosphate dehydratase / histidinol-phosphatase: hisB (JI723_14485).
7) 3-(Imidazol-4-yl)-2-oxopropyl phosphate <=> L-Histidinol phosphate. Reaction R03243.
8) L-Histidinol phosphate <=> L-Histidinol. L-Histidinol phosphate + H2O <=> L-Histidinol + Orthophosphate (R03013, EC 3.1.3.15). Catalysed by imidazoleglycerol-phosphate dehydratase / histidinol-phosphatase: hisB; histidinol-phosphatase: JI723_02535.
9) L-Histidinol <=> L-Histidinal. L-Histidinol + NAD+ <=> L-Histidinal + NADH + H+ (R03012, EC 1.1.1.23). Catalysed by histidinol dehydrogenase: hisD (JI723_14475).
10) L-Histidinal <=> L-Histidine. L-Histidinal + H2O + NAD+ <=> L-Histidine + NADH + H+ (R01163, EC 1.1.1.23). Catalysed by histidinol dehydrogenase: hisD.

[Ubiquinone biosynthesis, prokaryotes, chorismate (+ polyprenyl-PP) => ubiquinol (module M00117, complete in this genome)]
1) Chorismate <=> 4-Hydroxybenzoate. 4-Hydroxybenzoate + Pyruvate <=> Chorismate (R01302, EC 4.1.3.40). Catalysed by chorismate lyase: ubiC (JI723_02315).
2) 4-Hydroxybenzoate + all-trans-Polyprenyl diphosphate <=> 4-Hydroxy-3-polyprenylbenzoate. all-trans-Polyprenyl diphosphate + 4-Hydroxybenzoate <=> 4-Hydroxy-3-polyprenylbenzoate + Diphosphate (R05000, EC 2.5.1.39). Catalysed by 4-hydroxybenzoate polyprenyltransferase: ubiA (JI723_02320).
3) 4-Hydroxy-3-polyprenylbenzoate <=> 2-Polyprenylphenol. 2-Polyprenylphenol + CO2 <=> 4-Hydroxy-3-polyprenylbenzoate (R04985, EC 4.1.1.98). Catalysed by 4-hydroxy-3-polyprenylbenzoate decarboxylase: ubiD (JI723_03125).
4) 2-Polyprenylphenol <=> 2-Polyprenyl-6-hydroxyphenol. 2-Polyprenylphenol + NADPH + H+ + Oxygen <=> 2-Polyprenyl-6-hydroxyphenol + NADP+ + H2O (R08768, EC 1.14.13.240). Catalysed by 2-polyprenylphenol 6-hydroxylase: ubiI (JI723_06525).
5) 2-Polyprenyl-6-hydroxyphenol <=> 2-Polyprenyl-6-methoxyphenol. 2-Polyprenyl-6-hydroxyphenol + S-Adenosyl-L-methionine <=> 2-Polyprenyl-6-methoxyphenol + S-Adenosyl-L-homocysteine (R08769, EC 2.1.1.222). Catalysed by 2-polyprenyl-6-hydroxyphenyl methylase / 3-demethylubiquinone-9 3-methyltransferase: ubiG (JI723_08195).
6) 2-Polyprenyl-6-methoxyphenol <=> 2-Methoxy-6-all-trans-polyprenyl-1,4-benzoquinol. 2-Polyprenyl-6-methoxyphenol + Oxygen <=> 2-Methoxy-6-all-trans-polyprenyl-1,4-benzoquinol + H2O (R12658, EC 1.14.13.-). Catalysed by 2-octaprenyl-6-methoxyphenol hydroxylase: ubiH (JI723_06520).
7) 2-Methoxy-6-all-trans-polyprenyl-1,4-benzoquinol <=> 5-Methoxy-2-methyl-3-(all-trans-polyprenyl)benzene-1,4-diol. S-Adenosyl-L-methionine + 2-Methoxy-6-all-trans-polyprenyl-1,4-benzoquinol <=> S-Adenosyl-L-homocysteine + 5-Methoxy-2-methyl-3-(all-trans-polyprenyl)benzene-1,4-diol (R09737, EC 2.1.1.201). Catalysed by demethylmenaquinone methyltransferase / 2-methoxy-6-polyprenyl-1,4-benzoquinol methylase: ubiE (JI723_03085).
8) 5-Methoxy-2-methyl-3-(all-trans-polyprenyl)benzene-1,4-diol <=> 3-Demethylubiquinol. 5-Methoxy-2-methyl-3-(all-trans-polyprenyl)benzene-1,4-diol + Reduced acceptor + Oxygen <=> 3-Demethylubiquinol + Acceptor + H2O (R12067, EC 1.14.99.60). Catalysed by 3-demethoxyubiquinol 3-hydroxylase: ubiF (JI723_15315).
9) 3-Demethylubiquinol <=> Ubiquinol. S-Adenosyl-L-methionine + 3-Demethylubiquinol <=> S-Adenosyl-L-homocysteine + Ubiquinol (R12657, EC 2.1.1.64). Catalysed by 2-polyprenyl-6-hydroxyphenyl methylase / 3-demethylubiquinone-9 3-methyltransferase: ubiG.

[C5 isoprenoid biosynthesis, non-mevalonate pathway (module M00096, complete in this genome)]
1) D-Glyceraldehyde 3-phosphate + Pyruvate <=> 1-Deoxy-D-xylulose 5-phosphate. Pyruvate + D-Glyceraldehyde 3-phosphate <=> 1-Deoxy-D-xylulose 5-phosphate + CO2 (R05636, EC 2.2.1.7). Catalysed by 1-deoxy-D-xylulose-5-phosphate synthase: dxs (JI723_03880).
2) 1-Deoxy-D-xylulose 5-phosphate <=> 2-C-Methyl-D-erythritol 4-phosphate. 2-C-Methyl-D-erythritol 4-phosphate + NADP+ <=> 1-Deoxy-D-xylulose 5-phosphate + NADPH + H+ (R05688, EC 1.1.1.267). Catalysed by 1-deoxy-D-xylulose-5-phosphate reductoisomerase: ispC (JI723_15730).
3) 2-C-Methyl-D-erythritol 4-phosphate <=> 4-(Cytidine 5'-diphospho)-2-C-methyl-D-erythritol. 2-C-Methyl-D-erythritol 4-phosphate + CTP <=> 4-(Cytidine 5'-diphospho)-2-C-methyl-D-erythritol + Diphosphate (R05633, EC 2.7.7.60). Catalysed by 2-C-methyl-D-erythritol 4-phosphate cytidylyltransferase: ispD (JI723_05055).
4) 4-(Cytidine 5'-diphospho)-2-C-methyl-D-erythritol <=> 2-Phospho-4-(cytidine 5'-diphospho)-2-C-methyl-D-erythritol. 4-(Cytidine 5'-diphospho)-2-C-methyl-D-erythritol + ATP <=> 2-Phospho-4-(cytidine 5'-diphospho)-2-C-methyl-D-erythritol + ADP (R05634, EC 2.7.1.148). Catalysed by 4-diphosphocytidyl-2-C-methyl-D-erythritol kinase: ispE (JI723_11195).
5) 2-Phospho-4-(cytidine 5'-diphospho)-2-C-methyl-D-erythritol <=> 2-C-Methyl-D-erythritol 2,4-cyclodiphosphate. 2-Phospho-4-(cytidine 5'-diphospho)-2-C-methyl-D-erythritol <=> 2-C-Methyl-D-erythritol 2,4-cyclodiphosphate + CMP (R05637, EC 4.6.1.12). Catalysed by 2-C-methyl-D-erythritol 2,4-cyclodiphosphate synthase: ispF (JI723_05060).
6) 2-C-Methyl-D-erythritol 2,4-cyclodiphosphate <=> 1-Hydroxy-2-methyl-2-butenyl 4-diphosphate. 2-C-Methyl-D-erythritol 2,4-cyclodiphosphate + 2 Reduced ferredoxin <=> 1-Hydroxy-2-methyl-2-butenyl 4-diphosphate + H2O + 2 Oxidized ferredoxin (R08689, EC 1.17.7.1). Catalysed by (E)-4-hydroxy-3-methylbut-2-enyl-diphosphate synthase: ispG (JI723_07380). Alternatively: 1-Hydroxy-2-methyl-2-butenyl 4-diphosphate + H2O + Oxidized flavodoxin <=> 2-C-Methyl-D-erythritol 2,4-cyclodiphosphate + Reduced flavodoxin (R10859, EC 1.17.7.3). Catalysed by (E)-4-hydroxy-3-methylbut-2-enyl-diphosphate synthase: ispG.
7) 1-Hydroxy-2-methyl-2-butenyl 4-diphosphate <=> Isopentenyl diphosphate. 1-Hydroxy-2-methyl-2-butenyl 4-diphosphate + 2 Reduced ferredoxin + 2 H+ <=> Isopentenyl diphosphate + 2 Oxidized ferredoxin + H2O (R05884, EC 1.17.7.4). Catalysed by 4-hydroxy-3-methylbut-2-en-1-yl diphosphate reductase: ispH (JI723_03645).
8) Isopentenyl diphosphate <=> Dimethylallyl diphosphate (R01123, EC 5.3.3.2). Catalysed by isopentenyl-diphosphate Delta-isomerase: idi (JI723_03190).

[Valine/isoleucine biosynthesis, pyruvate => valine / 2-oxobutanoate => isoleucine (module M00019, complete in this genome)]
1) Pyruvate <=> (S)-2-Acetolactate. (S)-2-Acetolactate + CO2 <=> 2 Pyruvate (R00226, EC 2.2.1.6). Catalysed by acetolactate synthase I/II/III large subunit: ilvB (JI723_02965), JI723_18790; acetolactate synthase I/III small subunit: ilvN (JI723_02970), ilvN (JI723_06265); acetolactate synthase II small subunit: ilvM (JI723_18785).
2) (S)-2-Acetolactate <=> 3-Hydroxy-3-methyl-2-oxobutanoic acid (R05071, EC 1.1.1.86). Catalysed by ketol-acid reductoisomerase: ilvC (JI723_18760).
3) 3-Hydroxy-3-methyl-2-oxobutanoic acid <=> (R)-2,3-Dihydroxy-3-methylbutanoate. (R)-2,3-Dihydroxy-3-methylbutanoate + NADP+ <=> 3-Hydroxy-3-methyl-2-oxobutanoic acid + NADPH + H+ (R04440, EC 1.1.1.86). Catalysed by ketol-acid reductoisomerase: ilvC.
* Alternative to steps 2-3: (S)-2-Acetolactate => (R)-2,3-Dihydroxy-3-methylbutanoate. (R)-2,3-Dihydroxy-3-methylbutanoate + NADP+ <=> (S)-2-Acetolactate + NADPH + H+ (R04439, EC 1.1.1.86). Catalysed by ketol-acid reductoisomerase: ilvC.
4) (R)-2,3-Dihydroxy-3-methylbutanoate <=> 3-Methyl-2-oxobutanoic acid. (R)-2,3-Dihydroxy-3-methylbutanoate <=> 3-Methyl-2-oxobutanoic acid + H2O (R04441, EC 4.2.1.9). Catalysed by dihydroxy-acid dehydratase: ilvD (JI723_18775).
5) 3-Methyl-2-oxobutanoic acid <=> L-Valine. Reaction R01214.
6) New starting compound: 2-Oxobutanoate <=> (S)-2-Aceto-2-hydroxybutanoate. Pyruvate + 2-Oxobutanoate <=> (S)-2-Aceto-2-hydroxybutanoate + CO2 (R08648, EC 2.2.1.6). Catalysed by acetolactate synthase I/II/III large subunit: ilvB, JI723_18790; acetolactate synthase I/III small subunit: ilvN; acetolactate synthase II small subunit: ilvM.
7) (S)-2-Aceto-2-hydroxybutanoate <=> (R)-3-Hydroxy-3-methyl-2-oxopentanoate (R05069, EC 1.1.1.86). Catalysed by ketol-acid reductoisomerase: ilvC.
8) (R)-3-Hydroxy-3-methyl-2-oxopentanoate <=> (R)-2,3-Dihydroxy-3-methylpentanoate. (R)-2,3-Dihydroxy-3-methylpentanoate + NADP+ <=> (R)-3-Hydroxy-3-methyl-2-oxopentanoate + NADPH + H+ (R05068, EC 1.1.1.86). Catalysed by ketol-acid reductoisomerase: ilvC.
9) (R)-2,3-Dihydroxy-3-methylpentanoate <=> (S)-3-Methyl-2-oxopentanoic acid. (R)-2,3-Dihydroxy-3-methylpentanoate <=> (S)-3-Methyl-2-oxopentanoic acid + H2O (R05070, EC 4.2.1.9). Catalysed by dihydroxy-acid dehydratase: ilvD.
10) (S)-3-Methyl-2-oxopentanoic acid <=> L-Isoleucine. Reaction R02199.

[Riboflavin biosynthesis, plants and bacteria, GTP => riboflavin/FMN/FAD (module M00125, complete in this genome)]
1) GTP <=> 2,5-Diamino-6-(5-phospho-D-ribosylamino)pyrimidin-4(3H)-one. GTP + 4 H2O <=> Formate + 2,5-Diamino-6-(5-phospho-D-ribosylamino)pyrimidin-4(3H)-one + 2 Orthophosphate (R00425, EC 3.5.4.25). Catalysed by GTP cyclohydrolase II: ribA (JI723_09905).
2) 2,5-Diamino-6-(5-phospho-D-ribosylamino)pyrimidin-4(3H)-one <=> 5-Amino-6-(5'-phosphoribosylamino)uracil. 2,5-Diamino-6-(5-phospho-D-ribosylamino)pyrimidin-4(3H)-one + H2O <=> 5-Amino-6-(5'-phosphoribosylamino)uracil + Ammonia (R03459, EC 3.5.4.26). Catalysed by diaminohydroxyphosphoribosylaminopyrimidine deaminase / 5-amino-6-(5-phosphoribosylamino)uracil reductase: ribD (JI723_03860).
3) 5-Amino-6-(5'-phosphoribosylamino)uracil <=> 5-Amino-6-(5'-phospho-D-ribitylamino)uracil. 5-Amino-6-(5'-phospho-D-ribitylamino)uracil + NADP+ <=> 5-Amino-6-(5'-phosphoribosylamino)uracil + NADPH + H+ (R03458, EC 1.1.1.193). Catalysed by diaminohydroxyphosphoribosylaminopyrimidine deaminase / 5-amino-6-(5-phosphoribosylamino)uracil reductase: ribD.
4) 5-Amino-6-(5'-phospho-D-ribitylamino)uracil <=> 5-Amino-6-(1-D-ribitylamino)uracil. 5-Amino-6-(5'-phospho-D-ribitylamino)uracil + H2O <=> 5-Amino-6-(1-D-ribitylamino)uracil + Orthophosphate (R07280, EC 3.1.3.104). Catalysed by FMN hydrolase / 5-amino-6-(5-phospho-D-ribitylamino)uracil phosphatase: yigB (JI723_18595).
5) New starting compound: D-Ribulose 5-phosphate <=> L-3,4-Dihydroxybutan-2-one 4-phosphate. D-Ribulose 5-phosphate <=> L-3,4-Dihydroxybutan-2-one 4-phosphate + Formate (R07281, EC 4.1.99.12). Catalysed by 3,4-dihydroxy 2-butanone 4-phosphate synthase: ribB (JI723_16095).
6) 5-Amino-6-(1-D-ribitylamino)uracil + L-3,4-Dihydroxybutan-2-one 4-phosphate <=> 6,7-Dimethyl-8-(D-ribityl)lumazine. 5-Amino-6-(1-D-ribitylamino)uracil + L-3,4-Dihydroxybutan-2-one 4-phosphate <=> 6,7-Dimethyl-8-(D-ribityl)lumazine + 2 H2O + Orthophosphate (R04457, EC 2.5.1.78). Catalysed by 6,7-dimethyl-8-ribityllumazine synthase: ribE (JI723_03865).
7) 6,7-Dimethyl-8-(D-ribityl)lumazine <=> Riboflavin. Reaction R00066.
8) Riboflavin <=> FMN. ATP + Riboflavin <=> ADP + FMN (R00549, EC 2.7.1.26). Catalysed by riboflavin kinase / FMN adenylyltransferase: ribF (JI723_03625).
9) FMN <=> FAD. ATP + FMN <=> Diphosphate + FAD (R00161, EC 2.7.7.2). Catalysed by riboflavin kinase / FMN adenylyltransferase: ribF.

[Menaquinone biosynthesis, chorismate (+ polyprenyl-PP) => menaquinol (module M00116, complete in this genome)]
1) Chorismate <=> Isochorismate (R01717, EC 5.4.4.2). Catalysed by menaquinone-specific isochorismate synthase: JI723_08130.
2) Isochorismate <=> 2-Succinyl-5-enolpyruvyl-6-hydroxy-3-cyclohexene-1-carboxylate. Isochorismate + 2-Oxoglutarate <=> 2-Succinyl-5-enolpyruvyl-6-hydroxy-3-cyclohexene-1-carboxylate + CO2 (R08165, EC 2.2.1.9). Catalysed by 2-succinyl-5-enolpyruvyl-6-hydroxy-3-cyclohexene-1-carboxylate synthase: menD (JI723_08135).
3) 2-Succinyl-5-enolpyruvyl-6-hydroxy-3-cyclohexene-1-carboxylate <=> (1R,6R)-6-Hydroxy-2-succinylcyclohexa-2,4-diene-1-carboxylate. 2-Succinyl-5-enolpyruvyl-6-hydroxy-3-cyclohexene-1-carboxylate <=> (1R,6R)-6-Hydroxy-2-succinylcyclohexa-2,4-diene-1-carboxylate + Pyruvate (R08166, EC 4.2.99.20). Catalysed by 2-succinyl-6-hydroxy-2,4-cyclohexadiene-1-carboxylate synthase: menH (JI723_08140).
4) (1R,6R)-6-Hydroxy-2-succinylcyclohexa-2,4-diene-1-carboxylate <=> 2-Succinylbenzoate. 2-Succinylbenzoate + H2O <=> (1R,6R)-6-Hydroxy-2-succinylcyclohexa-2,4-diene-1-carboxylate (R04031, EC 4.2.1.113). Catalysed by o-succinylbenzoate synthase: menC (JI723_08150).
5) 2-Succinylbenzoate <=> 2-Succinylbenzoyl-CoA. ATP + 2-Succinylbenzoate + CoA <=> AMP + Diphosphate + 2-Succinylbenzoyl-CoA (R04030, EC 6.2.1.26). Catalysed by o-succinylbenzoate---CoA ligase: menE (JI723_08155).
6) 2-Succinylbenzoyl-CoA <=> 1,4-Dihydroxy-2-naphthoyl-CoA. 2-Succinylbenzoyl-CoA <=> 1,4-Dihydroxy-2-naphthoyl-CoA + H2O (R07263, EC 4.1.3.36). Catalysed by naphthoate synthase: menB (JI723_08145).
7) 1,4-Dihydroxy-2-naphthoyl-CoA <=> 1,4-Dihydroxy-2-naphthoate. 1,4-Dihydroxy-2-naphthoyl-CoA + H2O <=> 1,4-Dihydroxy-2-naphthoate + CoA (R07262, EC 3.1.2.28). Catalysed by 1,4-dihydroxy-2-naphthoyl-CoA hydrolase: menI (JI723_11740).
8) 1,4-Dihydroxy-2-naphthoate + all-trans-Polyprenyl diphosphate <=> Demethylmenaquinol. Reaction R10757.
9) Demethylmenaquinol <=> Menaquinol. Demethylmenaquinol + S-Adenosyl-L-methionine <=> Menaquinol + S-Adenosyl-L-homocysteine (R09736, EC 2.1.1.163). Catalysed by demethylmenaquinone methyltransferase / 2-methoxy-6-polyprenyl-1,4-benzoquinol methylase: ubiE.

[Shikimate pathway, phosphoenolpyruvate + erythrose-4P => chorismate (module M00022, complete in this genome)]
1) Phosphoenolpyruvate + D-Erythrose 4-phosphate <=> 2-Dehydro-3-deoxy-D-arabino-heptonate 7-phosphate. Phosphoenolpyruvate + D-Erythrose 4-phosphate + H2O <=> 2-Dehydro-3-deoxy-D-arabino-heptonate 7-phosphate + Orthophosphate (R01826, EC 2.5.1.54). Catalysed by 3-deoxy-7-phosphoheptulonate synthase: JI723_11765.
2) 2-Dehydro-3-deoxy-D-arabino-heptonate 7-phosphate <=> 3-Dehydroquinate. 2-Dehydro-3-deoxy-D-arabino-heptonate 7-phosphate <=> 3-Dehydroquinate + Orthophosphate (R03083, EC 4.2.3.4). Catalysed by 3-dehydroquinate synthase: aroB (JI723_00405).
3) 3-Dehydroquinate <=> 3-Dehydroshikimate. 3-Dehydroquinate <=> 3-Dehydroshikimate + H2O (R03084, EC 4.2.1.10). Catalysed by 3-dehydroquinate dehydratase II: aroQ (JI723_16660).
4) 3-Dehydroshikimate <=> Shikimate. Shikimate + NADP+ <=> 3-Dehydroshikimate + NADPH + H+ (R02413, EC 1.1.1.25). Catalysed by shikimate dehydrogenase: aroE (JI723_18855).
5) Shikimate <=> Shikimate 3-phosphate. ATP + Shikimate <=> ADP + Shikimate 3-phosphate (R02412, EC 2.7.1.71). Catalysed by shikimate kinase: aroK (JI723_00410), aroL (JI723_04780).
6) Shikimate 3-phosphate <=> 5-O-(1-Carboxyvinyl)-3-phosphoshikimate. Phosphoenolpyruvate + Shikimate 3-phosphate <=> Orthophosphate + 5-O-(1-Carboxyvinyl)-3-phosphoshikimate (R03460, EC 2.5.1.19). Catalysed by 3-phosphoshikimate 1-carboxyvinyltransferase: aroA (JI723_13745).
7) 5-O-(1-Carboxyvinyl)-3-phosphoshikimate <=> Chorismate. 5-O-(1-Carboxyvinyl)-3-phosphoshikimate <=> Chorismate + Orthophosphate (R01714, EC 4.2.3.5). Catalysed by chorismate synthase: aroC (JI723_07715).

[Glyoxylate cycle (module M00012, complete in this genome)]
1) Acetyl-CoA + Oxaloacetate <=> Citrate. Citrate + CoA <=> Acetyl-CoA + H2O + Oxaloacetate (R00351, EC 2.3.3.5). Catalysed by 2-methylcitrate synthase: prpC (JI723_06665).
2) Citrate <=> cis-Aconitate. Citrate <=> cis-Aconitate + H2O (R01325, EC 4.2.1.3). Catalysed by aconitate hydratase 2 / 2-methylisocitrate dehydratase: acnB (JI723_06450); aconitate hydratase A / 2-methylisocitrate dehydratase: acnA (JI723_09890).
3) cis-Aconitate <=> Isocitrate. Isocitrate <=> cis-Aconitate + H2O (R01900, EC 4.2.1.3). Catalysed by aconitate hydratase 2 / 2-methylisocitrate dehydratase: acnB; aconitate hydratase A / 2-methylisocitrate dehydratase: acnA.
4) Isocitrate <=> Glyoxylate. Isocitrate <=> Succinate + Glyoxylate (R00479, EC 4.1.3.1). Catalysed by isocitrate/methylisocitrate lyase: aceA (JI723_02250).
5) Acetyl-CoA + Glyoxylate <=> (S)-Malate. (S)-Malate + CoA <=> Acetyl-CoA + H2O + Glyoxylate (R00472, EC 2.3.3.9). Catalysed by malate synthase: aceB (JI723_02245).
6) (S)-Malate <=> Oxaloacetate. (S)-Malate + NAD+ <=> Oxaloacetate + NADH + H+ (R00342, EC 1.1.1.37). Catalysed by malate dehydrogenase: mdh (JI723_18225).

[Threonine biosynthesis, aspartate => homoserine => threonine (module M00018, complete in this genome)]
1) L-Aspartate <=> 4-Phospho-L-aspartate. ATP + L-Aspartate <=> ADP + 4-Phospho-L-aspartate (R00480, EC 2.7.2.4). Catalysed by aspartate kinase: lysC (JI723_02305); bifunctional aspartokinase / homoserine dehydrogenase 1: thrA (JI723_03545).
2) 4-Phospho-L-aspartate <=> L-Aspartate 4-semialdehyde. L-Aspartate 4-semialdehyde + Orthophosphate + NADP+ <=> 4-Phospho-L-aspartate + NADPH + H+ (R02291, EC 1.2.1.11). Catalysed by aspartate-semialdehyde dehydrogenase: asd (JI723_00035).
3) L-Aspartate 4-semialdehyde <=> L-Homoserine. L-Homoserine + NAD+ <=> L-Aspartate 4-semialdehyde + NADH + H+ (R01773, EC 1.1.1.3). Catalysed by bifunctional aspartokinase / homoserine dehydrogenase 1: thrA. Alternatively: L-Homoserine + NADP+ <=> L-Aspartate 4-semialdehyde + NADPH + H+ (R01775, EC 1.1.1.3). Catalysed by bifunctional aspartokinase / homoserine dehydrogenase 1: thrA.
4) L-Homoserine <=> O-Phospho-L-homoserine. ATP + L-Homoserine <=> ADP + O-Phospho-L-homoserine (R01771, EC 2.7.1.39). Catalysed by homoserine kinase: thrB (JI723_03550).
5) O-Phospho-L-homoserine <=> L-Threonine. O-Phospho-L-homoserine + H2O <=> L-Threonine + Orthophosphate (R01466, EC 4.2.3.1). Catalysed by threonine synthase: thrC (JI723_03555).

[Tryptophan biosynthesis, chorismate => tryptophan (module M00023, complete in this genome)]
1) Chorismate <=> Anthranilate. Reaction R00985 or R00986.
2) Anthranilate <=> N-(5-Phospho-D-ribosyl)anthranilate. N-(5-Phospho-D-ribosyl)anthranilate + Diphosphate <=> Anthranilate + 5-Phospho-alpha-D-ribose 1-diphosphate (R01073, EC 2.4.2.18). Catalysed by anthranilate phosphoribosyltransferase: trpD (JI723_09815).
3) N-(5-Phospho-D-ribosyl)anthranilate <=> 1-(2-Carboxyphenylamino)-1-deoxy-D-ribulose 5-phosphate (R03509, EC 5.3.1.24). Catalysed by indole-3-glycerol phosphate synthase / phosphoribosylanthranilate isomerase: trpCF (JI723_09810); phosphoribosyl isomerase A: JI723_06090.
4) 1-(2-Carboxyphenylamino)-1-deoxy-D-ribulose 5-phosphate <=> Indoleglycerol phosphate. 1-(2-Carboxyphenylamino)-1-deoxy-D-ribulose 5-phosphate <=> Indoleglycerol phosphate + CO2 + H2O (R03508, EC 4.1.1.48). Catalysed by indole-3-glycerol phosphate synthase / phosphoribosylanthranilate isomerase: trpCF.
5) Indoleglycerol phosphate <=> L-Tryptophan. L-Serine + Indoleglycerol phosphate <=> L-Tryptophan + D-Glyceraldehyde 3-phosphate + H2O (R02722, EC 4.2.1.20). Catalysed by tryptophan synthase alpha chain: trpA (JI723_09800); tryptophan synthase beta chain: trpB (JI723_09805).

[Pantothenate biosynthesis, valine/L-aspartate => pantothenate (module M00119, complete in this genome)]
1) L-Valine <=> 3-Methyl-2-oxobutanoic acid. Reaction R01214.
2) 3-Methyl-2-oxobutanoic acid <=> 2-Dehydropantoate. 5,10-Methylenetetrahydrofolate + 3-Methyl-2-oxobutanoic acid + H2O <=> Tetrahydrofolate + 2-Dehydropantoate (R01226, EC 2.1.2.11). Catalysed by 3-methyl-2-oxobutanoate hydroxymethyltransferase: panB (JI723_05410).
3) 2-Dehydropantoate <=> (R)-Pantoate. (R)-Pantoate + NADP+ <=> 2-Dehydropantoate + NADPH + H+ (R02472, EC 1.1.1.169). Catalysed by 2-dehydropantoate 2-reductase: panE (JI723_03905).
4) New starting compound: L-Aspartate <=> beta-Alanine. L-Aspartate <=> beta-Alanine + CO2 (R00489, EC 4.1.1.11). Catalysed by aspartate 1-decarboxylase: panD (JI723_05400).
5) (R)-Pantoate + beta-Alanine <=> Pantothenate. ATP + (R)-Pantoate + beta-Alanine <=> AMP + Diphosphate + Pantothenate (R02473, EC 6.3.2.1). Catalysed by pantoate--beta-alanine ligase: panC (JI723_05405).

[Leucine biosynthesis, 2-oxoisovalerate => 2-oxoisocaproate (module M00432, complete in this genome)]
1) 3-Methyl-2-oxobutanoic acid + Acetyl-CoA <=> alpha-Isopropylmalate. alpha-Isopropylmalate + CoA <=> Acetyl-CoA + 3-Methyl-2-oxobutanoic acid + H2O (R01213, EC 2.3.3.13). Catalysed by 2-isopropylmalate synthase: leuA (JI723_06240).
2) alpha-Isopropylmalate <=> (2R,3S)-3-Isopropylmalate. alpha-Isopropylmalate <=> 2-Isopropylmaleate + H2O (R03968, EC 4.2.1.33). Catalysed by 3-isopropylmalate/(R)-2-methylmalate dehydratase large subunit: leuC (JI723_06230); 3-isopropylmalate/(R)-2-methylmalate dehydratase small subunit: leuD (JI723_06225). Then: (2R,3S)-3-Isopropylmalate <=> 2-Isopropylmaleate + H2O (R04001, EC 4.2.1.33). Catalysed by 3-isopropylmalate/(R)-2-methylmalate dehydratase large subunit: leuC; 3-isopropylmalate/(R)-2-methylmalate dehydratase small subunit: leuD.
3) (2R,3S)-3-Isopropylmalate => 4-Methyl-2-oxopentanoate. (2R,3S)-3-Isopropylmalate + NAD+ <=> (2S)-2-Isopropyl-3-oxosuccinate + NADH + H+ (R04426, EC 1.1.1.85). Catalysed by 3-isopropylmalate dehydrogenase: leuB (JI723_06235). Then: 4-Methyl-2-oxopentanoate + CO2 <=> (2S)-2-Isopropyl-3-oxosuccinate (R01652). Non-enzymatic.

[dTDP-L-Rha biosynthesis, Glc-1P => dTDP-L-Rha (module M00793, complete in this genome)]
1) D-Glucose 1-phosphate <=> dTDP-glucose. dTTP + D-Glucose 1-phosphate <=> Diphosphate + dTDP-glucose (R02328, EC 2.7.7.24). Catalysed by glucose-1-phosphate thymidylyltransferase: rfbA (JI723_18705), rfbA (JI723_19385).
2) dTDP-glucose <=> dTDP-4-oxo-6-deoxy-D-glucose. dTDP-glucose <=> dTDP-4-oxo-6-deoxy-D-glucose + H2O (R06513, EC 4.2.1.46). Catalysed by dTDP-glucose 4,6-dehydratase: rffG (JI723_18710), rfbB (JI723_19375).
3) dTDP-4-oxo-6-deoxy-D-glucose <=> dTDP-4-dehydro-beta-L-rhamnose (R06514, EC 5.1.3.13). Catalysed by dTDP-4-dehydrorhamnose 3,5-epimerase: rfbC (JI723_19390).
4) dTDP-4-dehydro-beta-L-rhamnose <=> dTDP-L-rhamnose. dTDP-L-rhamnose + NADP+ <=> dTDP-4-dehydro-beta-L-rhamnose + NADPH + H+ (R02777, EC 1.1.1.133). Catalysed by dTDP-4-dehydrorhamnose reductase: rfbD (JI723_19380).

[Phenylalanine biosynthesis, chorismate => phenylpyruvate => phenylalanine (module M00024, complete in this genome)]
1) Chorismate <=> Prephenate (R01715, EC 5.4.99.5). Catalysed by chorismate mutase / prephenate dehydratase: pheA (JI723_04895); chorismate mutase / prephenate dehydrogenase: tyrA (JI723_04885).
2) Prephenate <=> Phenylpyruvate. Prephenate <=> Phenylpyruvate + H2O + CO2 (R01373, EC 4.2.1.51). Catalysed by chorismate mutase / prephenate dehydratase: pheA.
3) Phenylpyruvate <=> L-Phenylalanine. L-Phenylalanine + 2-Oxoglutarate <=> Phenylpyruvate + L-Glutamate (R00694, EC 2.6.1.1, 2.6.1.57). Catalysed by aspartate aminotransferase: JI723_13645; aromatic-amino-acid transaminase: JI723_02925.

[Cysteine biosynthesis, serine => cysteine (module M00021, complete in this genome)]
1) L-Serine <=> O-Acetyl-L-serine. L-Serine + Acetyl-CoA <=> O-Acetyl-L-serine + CoA (R00586, EC 2.3.1.30). Catalysed by serine O-acetyltransferase: cysE (JI723_19465).
2) O-Acetyl-L-serine + Hydrogen sulfide <=> L-Cysteine. O-Acetyl-L-serine + Hydrogen sulfide <=> L-Cysteine + Acetate (R00897, EC 2.5.1.47). Catalysed by cysteine synthase: cysK (JI723_07475).

[C10-C20 isoprenoid biosynthesis, bacteria (module M00364, complete in this genome)]
1) Dimethylallyl diphosphate + Isopentenyl diphosphate <=> Geranyl diphosphate. Dimethylallyl diphosphate + Isopentenyl diphosphate <=> Diphosphate + Geranyl diphosphate (R01658, EC 2.5.1.1). Catalysed by farnesyl diphosphate synthase: ispA (JI723_03885).
2) Geranyl diphosphate + Isopentenyl diphosphate <=> trans,trans-Farnesyl diphosphate. Geranyl diphosphate + Isopentenyl diphosphate <=> Diphosphate + trans,trans-Farnesyl diphosphate (R02003, EC 2.5.1.10). Catalysed by farnesyl diphosphate synthase: ispA.
3) trans,trans-Farnesyl diphosphate + Isopentenyl diphosphate <=> Geranylgeranyl diphosphate. Reaction R02061.

[Siroheme biosynthesis, glutamyl-tRNA => siroheme (module M00846, partly present)]
1) L-Glutamyl-tRNA(Glu) <=> (S)-4-Amino-5-oxopentanoate. Reaction R04109 (hemA), as in step 2 of module M00121.
2) (S)-4-Amino-5-oxopentanoate <=> 5-Aminolevulinate. Reaction R02272 (hemL), as in step 3 of module M00121.
3) 5-Aminolevulinate <=> Porphobilinogen. Reaction R00036 (hemB), as in step 4 of module M00121.
4) Porphobilinogen <=> Hydroxymethylbilane. Reaction R00084 (hemC), as in step 5 of module M00121.
5) Hydroxymethylbilane <=> Uroporphyrinogen III. Reaction R03165.
6) Uroporphyrinogen III <=> Precorrin 2. 2 S-Adenosyl-L-methionine + Uroporphyrinogen III <=> 2 S-Adenosyl-L-homocysteine + Precorrin 2 (R03194, EC 2.1.1.107). Catalysed by uroporphyrin-III C-methyltransferase / precorrin-2 dehydrogenase / sirohydrochlorin ferrochelatase: cobA (JI723_05030); uroporphyrin-III C-methyltransferase: hemX (JI723_18640).
7) Precorrin 2 <=> Sirohydrochlorin. Precorrin 2 + NAD+ <=> Sirohydrochlorin + NADH + H+ (R03947, EC 1.3.1.76). Catalysed by uroporphyrin-III C-methyltransferase / precorrin-2 dehydrogenase / sirohydrochlorin ferrochelatase: cobA.
8) Sirohydrochlorin <=> Siroheme. Siroheme + 2 H+ <=> Fe2+ + Sirohydrochlorin (R02864, EC 4.99.1.4). Catalysed by uroporphyrin-III C-methyltransferase / precorrin-2 dehydrogenase / sirohydrochlorin ferrochelatase: cobA.

[Lysine biosynthesis, DAP aminotransferase pathway, aspartate => lysine (module M00527, partly present)]
1) L-Aspartate <=> 4-Phospho-L-aspartate. Reaction R00480 (lysC, thrA), as in step 1 of module M00018.
2) 4-Phospho-L-aspartate <=> L-Aspartate 4-semialdehyde. Reaction R02291 (asd), as in step 2 of module M00018.
3) L-Aspartate 4-semialdehyde <=> (2S,4S)-4-Hydroxy-2,3,4,5-tetrahydrodipicolinate. L-Aspartate 4-semialdehyde + Pyruvate <=> (2S,4S)-4-Hydroxy-2,3,4,5-tetrahydrodipicolinate + H2O (R10147, EC 4.3.3.7). Catalysed by 4-hydroxy-tetrahydrodipicolinate synthase: dapA (JI723_09245), dapA (JI723_11110).
4) (2S,4S)-4-Hydroxy-2,3,4,5-tetrahydrodipicolinate <=> 2,3,4,5-Tetrahydrodipicolinate. 2,3,4,5-Tetrahydrodipicolinate + NAD+ + H2O <=> (2S,4S)-4-Hydroxy-2,3,4,5-tetrahydrodipicolinate + NADH + H+ (R04198, EC 1.17.1.8). Catalysed by 4-hydroxy-tetrahydrodipicolinate reductase: dapB (JI723_03660). Alternatively: 2,3,4,5-Tetrahydrodipicolinate + NADP+ + H2O <=> (2S,4S)-4-Hydroxy-2,3,4,5-tetrahydrodipicolinate + NADPH + H+ (R04199, EC 1.17.1.8). Catalysed by 4-hydroxy-tetrahydrodipicolinate reductase: dapB.
5) 2,3,4,5-Tetrahydrodipicolinate <=> LL-2,6-Diaminoheptanedioate. Reaction R07613.
6) LL-2,6-Diaminoheptanedioate <=> meso-2,6-Diaminoheptanedioate (R02735, EC 5.1.1.7). Catalysed by diaminopimelate epimerase: dapF (JI723_18610).
7) meso-2,6-Diaminoheptanedioate <=> L-Lysine. Reaction R00451.

[Ornithine-ammonia cycle (module M00978, partly present)]
1) Ammonia <=> L-Glutamine. ATP + L-Glutamate + Ammonia <=> ADP + Orthophosphate + L-Glutamine (R00253, EC 6.3.1.2). Catalysed by glutamine synthetase: glnA (JI723_01620).
2) L-Glutamine <=> Carbamoyl phosphate. 2 ATP + L-Glutamine + HCO3- + H2O <=> 2 ADP + Orthophosphate + L-Glutamate + Carbamoyl phosphate (R00575, EC 6.3.5.5). Catalysed by carbamoyl-phosphate synthase large subunit: carB (JI723_03670); carbamoyl-phosphate synthase small subunit: carA (JI723_03665).
3) Carbamoyl phosphate <=> L-Citrulline. Carbamoyl phosphate + L-Ornithine <=> Orthophosphate + L-Citrulline (R01398, EC 2.1.3.3). Catalysed by ornithine carbamoyltransferase: argF (JI723_17910).
4) L-Citrulline <=> N-(L-Arginino)succinate. ATP + L-Citrulline + L-Aspartate <=> AMP + Diphosphate + N-(L-Arginino)succinate (R01954, EC 6.3.4.5). Catalysed by argininosuccinate synthase: JI723_19175.
5) N-(L-Arginino)succinate <=> L-Arginine. N-(L-Arginino)succinate <=> Fumarate + L-Arginine (R01086, EC 4.3.2.1). Catalysed by argininosuccinate lyase: argH (JI723_19170).
6) L-Arginine <=> CO2 + Ammonia. Reaction R13308.

[Trehalose biosynthesis, D-glucose-1P => trehalose (module M00565, partly present)]
1) D-Glucose 1-phosphate <=> ADP-glucose. ATP + D-Glucose 1-phosphate <=> Diphosphate + ADP-glucose (R00948, EC 2.7.7.27). Catalysed by glucose-1-phosphate adenylyltransferase: glgC (JI723_05955), glgC (JI723_07640).
2) ADP-glucose <=> Amylose. ADP-glucose + Amylose <=> ADP + Amylose (R02421, EC 2.4.1.21). Catalysed by starch synthase: glgA (JI723_01315).
3) Amylose <=> Starch (R02110, EC 2.4.1.18). Catalysed by 1,4-alpha-glucan branching enzyme: glgB (JI723_01320).
4) Starch <=> Maltodextrin. Reaction R11261.
5) Maltodextrin <=> 1-alpha-D-[(1->4)-alpha-D-Glucosyl](n-1)-alpha-D-glucopyranoside. Reaction R01824.
6) 1-alpha-D-[(1->4)-alpha-D-Glucosyl](n-1)-alpha-D-glucopyranoside <=> alpha,alpha-Trehalose. Reaction R11256.

[Further reactions]
* 3-Oxo-OPC8-CoA <=> OPC6-CoA. OPC6-CoA + Acetyl-CoA <=> CoA + 3-Oxo-OPC8-CoA (R07891, EC 2.3.1.16). Catalysed by acetyl-CoA acyltransferase: fadA (JI723_03135), fadI (JI723_07665).
* 3-Oxo-OPC6-CoA <=> OPC4-CoA. OPC4-CoA + Acetyl-CoA <=> CoA + 3-Oxo-OPC6-CoA (R07895, EC 2.3.1.16). Catalysed by acetyl-CoA acyltransferase: fadA, fadI.
* 3-Oxo-OPC4-CoA <=> (+)-7-Isojasmonic acid CoA. (+)-7-Isojasmonic acid CoA + Acetyl-CoA <=> CoA + 3-Oxo-OPC4-CoA (R07899, EC 2.3.1.16). Catalysed by acetyl-CoA acyltransferase: fadA, fadI.
* Acetyl-CoA <=> Acetoacetyl-CoA. 2 Acetyl-CoA <=> CoA + Acetoacetyl-CoA (R00238, EC 2.3.1.16, 2.3.1.9). Catalysed by acetyl-CoA C-acetyltransferase: JI723_00680; acetyl-CoA acyltransferase: fadA, fadI.
* Hydroxypyruvate <=> D-Glycerate. D-Glycerate + NAD+ <=> Hydroxypyruvate + NADH + H+ (R01388, EC 1.1.1.81). Catalysed by glyoxylate/hydroxypyruvate reductase: ghrA (JI723_11090).
* Hydroxypyruvate <=> D-Glycerate. D-Glycerate + NADP+ <=> Hydroxypyruvate + NADPH + H+ (R01392, EC 1.1.1.79, 1.1.1.81). Catalysed by glyoxylate/hydroxypyruvate reductase: ghrA.
* Glycine <=> Ammonia. Glycine + Tetrahydrofolate + NAD+ <=> 5,10-Methylenetetrahydrofolate + Ammonia + CO2 + NADH + H+ (R01221, EC 1.4.1.27). Catalysed by glycine cleavage system P protein (glycine dehydrogenase): gcvP (JI723_06540); dihydrolipoyl dehydrogenase: lpdA (JI723_06430); glycine cleavage system T protein (aminomethyltransferase): gcvT (JI723_06530); glycine cleavage system H protein: gcvH (JI723_06535).
* L-Proline <=> L-Prolyl-[pcp]. L-Proline + Peptidyl-carrier protein + ATP <=> L-Prolyl-[pcp] + AMP + Diphosphate (R06746, EC 6.2.1.53). Catalysed by L-proline---[L-prolyl-carrier protein] ligase: JI723_05680.
* 3,4-Dihydroxy-L-phenylalanine <=> 4,5-seco-Dopa. 3,4-Dihydroxy-L-phenylalanine + Oxygen <=> 4,5-seco-Dopa (R08836, EC 1.13.11.-). Catalysed by 4,5-DOPA dioxygenase extradiol: ygiD (JI723_16090).
* D-Fructose 6-phosphate <=> D-Mannose 6-phosphate. D-Mannose 6-phosphate <=> D-Fructose 6-phosphate (R00772, EC 5.3.1.8). Catalysed by mannose-6-phosphate isomerase: manA (JI723_10025).
